# Protein processing in endoplasmic reticulum - Methanocaldococcus lauensis SG7
KEGG pathway mesg04141
Organism: Methanocaldococcus lauensis SG7 (Prokaryotes > Archaea > Methanobacteriota > Methanocaldococcus)
Projected from a reference pathway through KEGG orthologs, so not all of it need apply to this organism.
Class: Genetic Information Processing > Folding, sorting and degradation

## Genes
  secE (MLAUSG7_0684): Protein translocase subunit SecE [K07342]
  MLAUSG7_0937: Cell division protein FtsH [K13525]
  MLAUSG7_0574: Small heat shock protein HSP16.5 [K13993]
  eif2a (MLAUSG7_0003): Translation initiation factor 2 subunit alpha [K03237]
